Tryptophan metabolism in Rickettsia prowazekii str. Katsinyian
Subsystem of Path2Models BMID000000141703, a genome-scale metabolic model of Rickettsia prowazekii str. Katsinyian. It holds 4 reactions and 3 genes.
The model assigns no subsystems; reactions are grouped by the KEGG pathway of their KEGG reaction, so a group may be only a fragment of its pathway. Arrows are two-way because the pipeline did not curate directions.

- H2O + crotonoyl-CoA(4-) ⇌ (S)-3-hydroxybutanoyl-CoA(4-) in the intracellular. (S)-3-Hydroxybutanoyl-CoA hydro-lyase (EC 4.2.1.-, 4.2.1.116, 4.2.1.17, 4.2.1.55), encoded by M9Y_02685.
- H(+) + NADH(2-) + acetoacetyl-CoA(4-) ⇌ (S)-3-hydroxybutanoyl-CoA(4-) + NAD(+) in the intracellular. (S)-3-Hydroxybutanoyl-CoA:NAD+ oxidoreductase (EC 1.1.1.157, 1.1.1.211, 1.1.1.35), encoded by M9Y_02685.
- CoA + 2-oxoadipate(2-) + NAD(+) ⇌ NADH(2-) + CO(2) + glutaryl-CoA(5-) in the intracellular. 2-oxoadipate dehydrogenase complex (EC 1.2.1.52, 1.2.4.2, 1.8.1.4, 2.3.1.61), encoded by M9Y_00870.
- CoA + acetoacetyl-CoA(4-) ⇌ 2 acetyl-CoA(4-) in the intracellular. Acetyl-CoA:acetyl-CoA C-acetyltransferase (EC 2.3.1.16, 2.3.1.9), encoded by M9Y_03570.

Genes: M9Y_02685, M9Y_03570, M9Y_00870